One subsystem of AGORA2 Bacillus atrophaeus ATCC 49822 2, a genome-scale metabolic model of Bacillus atrophaeus ATCC 49822 2, version 2.01: 7 reactions and 17 genes.

reaction | equation | compartment | EC | gene rule | PMID
CDP-3,6-dideoxy-D-glucose 2-epimerase | CDP-3,6-dideoxy-D-glucose ⇌ CDP-3,6-dideoxy-D-mannose | cytosol | - | BATR8222_RS06890 or WP_003326696.1 | -
ADP:glucose-1-phosphate adenylyltransferase | ADP + D-Glucose 1-phosphate + H+ ⇌ ADP alpha-D-glucoside(2-) + phosphate | cytosol | - | WP_003329011.1 or WP_003327643.1 | -
Glucose-1-Phosphate Thymidylyltransferase | dTTP + D-Glucose 1-phosphate + H+ → dTDP-glucose(2-) + Diphosphate | cytosol | 2.7.7.24 | BATR8222_RS10005 | -
DTDPglucose 4, 6-Dehydratase | dTDP-glucose(2-) → dTDP-4-dehydro-6-deoxy-alpha-D-glucose(2-) + H2O | cytosol | 4.2.1.46 | WP_003326452.1 or BATR8222_RS07690 or BATR8222_RS10010 | -
UDP-4-amino-4-deoxy-L-arabinose--oxoglutarate aminotransferase | L-glutamate + UDP-4-ketopentose ⇌ 2-Oxoglutarate + UDP-4-amino-4-deoxy-L-arabinose | cytosol | - | WP_003326588.1 | -
ADP:D-ribose-5-phosphate adenylyltransferase | ADP + H+ + alpha-D-Ribose 5-phosphate ⇌ ADPribose + phosphate | cytosol | - | BATR8222_RS08625 or BATR8222_RS06860 or WP_003326687.1 or WP_003327921.1 | -
ATP:D-ribose-5-phosphate 1-phosphotransferase | ATP + alpha-D-Ribose 5-phosphate ⇌ ADP + H+ + D-Ribose 1,5-bisphosphate | cytosol | - | WP_004429600.1 or WP_003326531.1 or BATR8222_RS10340 or BATR8222_RS05295 | -

Subsystem: Nucleotide sugar metabolism